De Novo Triacylglycerol Biosynthesis TG(18:0/20:1(11Z)/20:2(11Z,14Z)) (SMP0074713, PW075729)

Organism: Bos taurus
Category: Metabolic

Reactions and transport:
1. NADH + Dihydroxyacetone phosphate + Hydrogen Ion => NAD + Glycerol 3-phosphate; catalyst: Glycerol-3-phosphate dehydrogenase [NAD(+)], cytoplasmic (GPD1)
2. Stearoyl-CoA + Glycerol 3-phosphate => Coenzyme A + LPA(18:0/0:0); catalyst: Dihydroxyacetone phosphate acyltransferase (GNPAT)
3. Transport: LPA(18:0/0:0) [Mitochondrial Outer Membrane] => LPA(18:0/0:0) [Endoplasmic Reticulum Membrane]
4. LPA(18:0/0:0) + Gondoyl-CoA => Coenzyme A + PA(18:0/20:1(11Z)); catalyst: 1-acyl-sn-glycerol-3-phosphate acyltransferase alpha (AGPAT1)
5. Water + PA(18:0/20:1(11Z)) => Phosphate + DG(18:0/20:1(11Z)/0:0); catalyst: Lipin 1 (LPIN1)
6. Eicosadienoyl-CoA + DG(18:0/20:1(11Z)/0:0) => Coenzyme A + TG(18:0/20:1(11Z)/20:2(11Z,14Z)); catalyst: Diacylglycerol O-acyltransferase 1 (DGAT1)

Linked pathways:
Glycolysis via Dihydroxyacetone phosphate

Proteins:
Glycerol-3-phosphate dehydrogenase [NAD(+)], cytoplasmic (GPD1, Q5EA88); Dihydroxyacetone phosphate acyltransferase (GNPAT, A4IF87); Lipin 1 (LPIN1, E1BPE8); Diacylglycerol O-acyltransferase 1 (DGAT1, Q8MK44); 1-acyl-sn-glycerol-3-phosphate acyltransferase alpha (AGPAT1, Q95JH2)

Metabolites:
Coenzyme A; DG(18:0/20:1(11Z)/0:0); Dihydroxyacetone phosphate; Eicosadienoyl-CoA; Glycerol 3-phosphate; Gondoyl-CoA; Hydrogen Ion; LPA(18:0/0:0); NAD; NADH; PA(18:0/20:1(11Z)); Phosphate; Stearoyl-CoA; TG(18:0/20:1(11Z)/20:2(11Z,14Z)); Water

Description:
A triglyceride (TG, triacylglycerol, TAG, or triacylglyceride) is an ester derived from glycerol and three fatty acids. Triglycerides are the main constituents of body fat in humans and other animals, as well as vegetable fat. They are also present in the blood to enable the bidirectional transference of adipose fat and blood glucose from the liver, and are a major component of human skin oils (Wikipedia). De novo biosynthesis of triglycerides is also known as the phosphatidic acid pathway, and it is mainly associated with the liver and adipose tissue. All membrane-localized enzymes are coloured dark green in the image. First, dihydroxyacetone phosphate (or glycerone phosphate) from glycolysis is used by the cytosolic enzyme glycerol-3-phosphate dehydrogenase [NAD(+)] to synthesize sn-glycerol 3-phosphate. Second, the mitochondrial outer membrane enzyme glycerol-3-phosphate acyltransferase esterifies an acyl-group to the sn-1 position of sn-glycerol 3-phosphate to form 1-acyl-sn-glycerol 3-phosphate (lysophosphatidic acid or LPA). The next three steps are localized to the endoplasmic reticulum membrane. The enzyme 1-acyl-sn-glycerol-3-phosphate acyltransferase converts LPA into phosphatidic acid (1,2-diacyl-sn-glycerol 3-phosphate) by esterifying an acyl-group to the sn-2 position of the glycerol backbone. Next, magnesium-dependent phosphatidate phosphatase catalyzes the conversion of phosphatidic acid into diacylglycerol. Last, the enzyme diacylglycerol O-acyltransferase synthesizes triacylglycerol from diacylglycerol and a fatty acyl-CoA.